Ascorbate and aldarate metabolism in Escherichia coli DEC9E
Subsystem of AGORA2 Escherichia coli DEC9E, a genome-scale metabolic model of Escherichia coli DEC9E, version 2.01. It holds 8 reactions and 12 genes.

1. 2-Dehydro-3-deoxy-L-arabinonate hydro-lyase (2DDPENTHL), EC 4.2.1.43
   2-Dehydro-3-deoxy-L-pentonate => 2,5-Dioxopentanoate + H2O  (cytosol)
   Genes: WP_000048190.1 or BE89_RS12830

2. L-ascorbate 6-phosphate lactonase (ASCBPL), EC 3.1.1.-
   L-ascorbate-6-phosphate + H2O => 3-keto-L-gulonate-6-phosphate + H+  (cytosol)
   Genes: BE89_RS01105

3. galactarate dehydratase (GALCTD), EC 4.2.1.42
   D-Galactarate => 5-Dehydro-4-deoxy-D-glucarate + H2O  (cytosol)
   Genes: BE89_RS06495 or (WP_001226587.1 or BE89_RS12890 or WP_000699427.1 or BE89_RS02605)

4. 5-dehydro-4-deoxyglucarate aldolase (GLCRAL), EC 4.1.2.20
   5-Dehydro-4-deoxy-D-glucarate => 2-Hydroxy-3-oxopropanoate + Pyruvate  (cytosol)
   Genes: BE89_RS06510

5. 2-dehydro-3-deoxyglucarate aldolase (EC 4.1.2.20) (2DH3DGLCA)
   2-Hydroxy-3-oxopropanoate + Pyruvate <=> 2-Dehydro-3-deoxy-D-glucarate  (cytosol)
   Genes: BE89_RS06510

6. glucarate dehydratase (GLCRD), EC 4.2.1.40
   D-glucarate(2-) => 5-Dehydro-4-deoxy-D-glucarate + H2O  (cytosol)
   Genes: BE89_RS08775 or WP_000098268.1

7. D-glucarate hydro-lyase (GLCRHL), EC 4.2.1.40
   D-glucarate(2-) => 2-Dehydro-3-deoxy-D-glucarate + H2O  (cytosol)
   Genes: WP_000098268.1 or BE89_RS08775

8. L-Gulono-1,4-lactone lactonohydrolase (LGCN14LACH)
   L-gulono-1,4-lactone + H2O <=> L-gulonate + H+  (cytosol)
   Genes: WP_000635545.1